Metabolic pathways - Acidovorax carolinensis P3 (part 2 of 7)
KEGG pathway acis01100
Organism: Acidovorax carolinensis P3 (Prokaryotes > Bacteria > Betaproteobacteria > Acidovorax)
Derived from the reference map by orthology, which does not show that the pathway is active here.

## UDP-MurNAc biosynthesis, Fru-6P => UDP-MurNAc (module M00995, complete in this genome)
Step 5: UDP-N-acetyl-alpha-D-glucosamine <=> UDP-N-acetyl-3-(1-carboxyvinyl)-D-glucosamine. Phosphoenolpyruvate + UDP-N-acetyl-alpha-D-glucosamine <=> UDP-N-acetyl-3-(1-carboxyvinyl)-D-glucosamine + Orthophosphate (R00660, EC 2.5.1.7). Catalysed by UDP-N-acetylglucosamine 1-carboxyvinyltransferase: CBP35_03245.
Step 6: UDP-N-acetyl-3-(1-carboxyvinyl)-D-glucosamine <=> UDP-N-acetylmuramate. UDP-N-acetylmuramate + NAD+ <=> UDP-N-acetyl-3-(1-carboxyvinyl)-D-glucosamine + NADH + H+ (R03191, EC 1.3.1.98). Catalysed by UDP-N-acetylmuramate dehydrogenase: CBP35_06635. Alternatively: UDP-N-acetylmuramate + NADP+ <=> UDP-N-acetyl-3-(1-carboxyvinyl)-D-glucosamine + NADPH + H+ (R03192, EC 1.3.1.98). Catalysed by UDP-N-acetylmuramate dehydrogenase: CBP35_06635.

## Tryptophan biosynthesis, chorismate => tryptophan (module M00023, complete in this genome)
Step 1: Chorismate <=> Anthranilate. Chorismate + Ammonia <=> Anthranilate + Pyruvate + H2O (R00985, EC 4.1.3.27). Catalysed by anthranilate synthase component I: CBP35_01600; anthranilate synthase component II: CBP35_01610. Alternatively: Chorismate + L-Glutamine <=> Anthranilate + Pyruvate + L-Glutamate (R00986, EC 4.1.3.27). Catalysed by anthranilate synthase component I: CBP35_01600; anthranilate synthase component II: CBP35_01610.
Step 2: Anthranilate <=> N-(5-Phospho-D-ribosyl)anthranilate. N-(5-Phospho-D-ribosyl)anthranilate + Diphosphate <=> Anthranilate + 5-Phospho-alpha-D-ribose 1-diphosphate (R01073, EC 2.4.2.18). Catalysed by anthranilate phosphoribosyltransferase: CBP35_01620.
Step 3: N-(5-Phospho-D-ribosyl)anthranilate <=> 1-(2-Carboxyphenylamino)-1-deoxy-D-ribulose 5-phosphate (R03509, EC 5.3.1.24). Catalysed by phosphoribosylanthranilate isomerase: CBP35_04675.
Step 4: 1-(2-Carboxyphenylamino)-1-deoxy-D-ribulose 5-phosphate <=> Indoleglycerol phosphate. 1-(2-Carboxyphenylamino)-1-deoxy-D-ribulose 5-phosphate <=> Indoleglycerol phosphate + CO2 + H2O (R03508, EC 4.1.1.48). Catalysed by indole-3-glycerol phosphate synthase: trpC (CBP35_01625).
Step 5: Indoleglycerol phosphate <=> L-Tryptophan. L-Serine + Indoleglycerol phosphate <=> L-Tryptophan + D-Glyceraldehyde 3-phosphate + H2O (R02722, EC 4.2.1.20). Catalysed by tryptophan synthase alpha chain: CBP35_04665; tryptophan synthase beta chain: CBP35_04670.

## Glyoxylate cycle (module M00012, complete in this genome)
Step 1: Acetyl-CoA + Oxaloacetate <=> Citrate. Reaction R00351 (CBP35_12225, CBP35_20280, CBP35_20440, CBP35_20520, CBP35_18950), as in step 1 of module M00010.
Step 2: Citrate <=> cis-Aconitate. Reaction R01325 (acnA), as in step 2 of module M00010.
Step 3: cis-Aconitate <=> Isocitrate. Reaction R01900 (acnA), as in step 2 of module M00010.
Step 4: Isocitrate <=> Glyoxylate. Isocitrate <=> Succinate + Glyoxylate (R00479, EC 4.1.3.1). Catalysed by isocitrate/methylisocitrate lyase: CBP35_07885.
Step 5: Acetyl-CoA + Glyoxylate <=> (S)-Malate. (S)-Malate + CoA <=> Acetyl-CoA + H2O + Glyoxylate (R00472, EC 2.3.3.9). Catalysed by malate synthase: CBP35_01160.
Step 6: (S)-Malate <=> Oxaloacetate. (S)-Malate + NAD+ <=> Oxaloacetate + NADH + H+ (R00342, EC 1.1.1.37). Catalysed by malate dehydrogenase: CBP35_12190.

## Pyrimidine deoxyribonucleotide biosynthesis, UDP => dTTP (module M00938, complete in this genome)
Step 1: UDP <=> dUDP. Reaction R02018 (CBP35_14940, CBP35_16705, CBP35_14945), as in step 7 of module M00053.
Step 2: dUDP <=> dUTP. Reaction R02331 (CBP35_05605), as in step 8 of module M00053.
Step 3: dUTP <=> dUMP. dUTP + H2O <=> dUMP + Diphosphate (R02100, EC 3.6.1.23). Catalysed by dUTP diphosphatase: CBP35_05340.
Step 4: dUMP <=> dTMP. dUMP + 5,10-Methylenetetrahydrofolate <=> Dihydrofolate + dTMP (R02101, EC 2.1.1.45). Catalysed by thymidylate synthase: CBP35_05785.
Step 5: dTMP <=> dTDP. ATP + dTMP <=> ADP + dTDP (R02094, EC 2.7.4.9). Catalysed by dTMP kinase: CBP35_08000.
Step 6: dTDP <=> dTTP. ATP + dTDP <=> ADP + dTTP (R02093, EC 2.7.4.6). Catalysed by nucleoside-diphosphate kinase: CBP35_05605.

## Guanine ribonucleotide biosynthesis, IMP => GDP,GTP (module M00050, complete in this genome)
Step 1: IMP <=> Xanthosine 5'-phosphate. IMP + NAD+ + H2O <=> Xanthosine 5'-phosphate + NADH + H+ (R01130, EC 1.1.1.205). Catalysed by IMP dehydrogenase: CBP35_07225.
Step 2: Xanthosine 5'-phosphate <=> GMP. ATP + Xanthosine 5'-phosphate + Ammonia <=> AMP + Diphosphate + GMP (R01230, EC 6.3.5.2). Catalysed by GMP synthase (glutamine-hydrolysing): CBP35_07230. Alternatively: ATP + Xanthosine 5'-phosphate + L-Glutamine + H2O <=> AMP + Diphosphate + GMP + L-Glutamate (R01231, EC 6.3.5.2). Catalysed by GMP synthase (glutamine-hydrolysing): CBP35_07230.
Step 3: GMP <=> GDP. ATP + GMP <=> ADP + GDP (R00332, EC 2.7.4.8). Catalysed by guanylate kinase: CBP35_03865.
Step 4: GDP <=> GTP. ATP + GDP <=> ADP + GTP (R00330, EC 2.7.4.6). Catalysed by nucleoside-diphosphate kinase: CBP35_05605.

## Pyrimidine ribonucleotide biosynthesis, UMP => UDP/UTP,CDP/CTP (module M00052, complete in this genome)
Step 1: UMP <=> UDP. ATP + UMP <=> ADP + UDP (R00158, EC 2.7.4.22). Catalysed by uridylate kinase: CBP35_05915.
Step 2: UDP <=> UTP. ATP + UDP <=> ADP + UTP (R00156, EC 2.7.4.6). Catalysed by nucleoside-diphosphate kinase: CBP35_05605.
Step 3: UTP <=> CTP. ATP + UTP + Ammonia <=> ADP + Orthophosphate + CTP (R00571, EC 6.3.4.2). Catalysed by CTP synthase: pyrG (CBP35_05330). Alternatively: ATP + UTP + L-Glutamine + H2O <=> ADP + Orthophosphate + CTP + L-Glutamate (R00573, EC 6.3.4.2). Catalysed by CTP synthase: pyrG.
Step 4: CTP <=> CDP. ATP + CDP <=> ADP + CTP (R00570, EC 2.7.4.6). Catalysed by nucleoside-diphosphate kinase: CBP35_05605.

## Pentose phosphate pathway, non-oxidative phase, fructose-6P => ribose-5P (module M00007, complete in this genome)
Step 1: D-Fructose 6-phosphate + D-Glyceraldehyde 3-phosphate <=> D-Erythrose 4-phosphate + D-Xylulose 5-phosphate (R01067, EC 2.2.1.1). Catalysed by transketolase: CBP35_00840.
Step 2: D-Erythrose 4-phosphate + D-Fructose 6-phosphate <=> Sedoheptulose 7-phosphate + D-Glyceraldehyde 3-phosphate. Sedoheptulose 7-phosphate + D-Glyceraldehyde 3-phosphate <=> D-Erythrose 4-phosphate + D-Fructose 6-phosphate (R08575, EC 2.2.1.2). Catalysed by transaldolase: CBP35_15255.
Step 3: Sedoheptulose 7-phosphate + D-Glyceraldehyde 3-phosphate <=> D-Ribose 5-phosphate + D-Xylulose 5-phosphate (R01641, EC 2.2.1.1). Catalysed by transketolase: CBP35_00840.
Step 4: D-Xylulose 5-phosphate <=> D-Ribulose 5-phosphate. D-Ribulose 5-phosphate <=> D-Xylulose 5-phosphate (R01529, EC 5.1.3.1). Catalysed by ribulose-phosphate 3-epimerase: CBP35_01335.
Step 5: D-Ribulose 5-phosphate <=> D-Ribose 5-phosphate. D-Ribose 5-phosphate <=> D-Ribulose 5-phosphate (R01056, EC 5.3.1.6). Catalysed by ribose 5-phosphate isomerase A: CBP35_09080.

## Coenzyme A biosynthesis, pantothenate => CoA (module M00120, complete in this genome)
Step 1: Pantothenate <=> D-4'-Phosphopantothenate. ATP + Pantothenate <=> ADP + D-4'-Phosphopantothenate (R03018, EC 2.7.1.33). Catalysed by type III pantothenate kinase: CBP35_15980.
Step 2: D-4'-Phosphopantothenate <=> (R)-4'-Phosphopantothenoyl-L-cysteine. CTP + D-4'-Phosphopantothenate + L-Cysteine <=> CMP + Diphosphate + (R)-4'-Phosphopantothenoyl-L-cysteine (R04231, EC 6.3.2.5). Catalysed by phosphopantothenoylcysteine decarboxylase / phosphopantothenate---cysteine ligase: CBP35_05335.
Step 3: (R)-4'-Phosphopantothenoyl-L-cysteine <=> Pantetheine 4'-phosphate. (R)-4'-Phosphopantothenoyl-L-cysteine <=> Pantetheine 4'-phosphate + CO2 (R03269, EC 4.1.1.36). Catalysed by phosphopantothenoylcysteine decarboxylase / phosphopantothenate---cysteine ligase: CBP35_05335.
Step 4: Pantetheine 4'-phosphate <=> Dephospho-CoA. ATP + Pantetheine 4'-phosphate <=> Diphosphate + Dephospho-CoA (R03035, EC 2.7.7.3). Catalysed by pantetheine-phosphate adenylyltransferase: CBP35_14465.
Step 5: Dephospho-CoA <=> CoA. ATP + Dephospho-CoA <=> ADP + CoA (R00130, EC 2.7.1.24). Catalysed by dephospho-CoA kinase: CBP35_03455.

## Molybdenum cofactor biosynthesis, GTP => molybdenum cofactor (module M00880, complete in this genome)
Step 1: GTP <=> (8S)-3',8-Cyclo-7,8-dihydroguanosine 5'-triphosphate. GTP + S-Adenosyl-L-methionine + Reduced acceptor <=> (8S)-3',8-Cyclo-7,8-dihydroguanosine 5'-triphosphate + 5'-Deoxyadenosine + L-Methionine + Acceptor (R09394, EC 4.1.99.22). Catalysed by GTP 3',8-cyclase: CBP35_06270.
Step 2: (8S)-3',8-Cyclo-7,8-dihydroguanosine 5'-triphosphate <=> Precursor Z. (8S)-3',8-Cyclo-7,8-dihydroguanosine 5'-triphosphate + H2O <=> Precursor Z + Diphosphate (R11372, EC 4.6.1.17). Catalysed by cyclic pyranopterin monophosphate synthase: CBP35_00230.
Step 3: Precursor Z <=> Molybdopterin. Precursor Z + 2 Thiocarboxy-[sulfur-carrier protein] <=> Molybdopterin + 2 Sulfur-carrier protein (R09395, EC 2.8.1.12). Catalysed by molybdopterin synthase catalytic subunit: CBP35_04845.
Step 4: Molybdopterin <=> Adenylated molybdopterin. ATP + Molybdopterin <=> Diphosphate + Adenylated molybdopterin (R09726, EC 2.7.7.75). Catalysed by molybdopterin adenylyltransferase: CBP35_12520.
Step 5: Adenylated molybdopterin <=> Molybdoenzyme molybdenum cofactor. Adenylated molybdopterin + Molybdate <=> Molybdoenzyme molybdenum cofactor + AMP + H2O (R09735, EC 2.10.1.1). Catalysed by molybdopterin molybdotransferase: CBP35_04815.

## Adenine ribonucleotide biosynthesis, IMP => ADP,ATP (module M00049, complete in this genome)
Step 1: IMP <=> N6-(1,2-Dicarboxyethyl)-AMP. GTP + IMP + L-Aspartate <=> GDP + Orthophosphate + N6-(1,2-Dicarboxyethyl)-AMP (R01135, EC 6.3.4.4). Catalysed by adenylosuccinate synthase: CBP35_05680.
Step 2: N6-(1,2-Dicarboxyethyl)-AMP <=> AMP. N6-(1,2-Dicarboxyethyl)-AMP <=> Fumarate + AMP (R01083, EC 4.3.2.2). Catalysed by adenylosuccinate lyase: CBP35_00270.
Step 3: AMP <=> ADP. ATP + AMP <=> 2 ADP (R00127, EC 2.7.4.3). Catalysed by adenylate kinase: CBP35_09855.
Step 4: ADP <=> ATP. ATP + NDP <=> ADP + Nucleoside triphosphate (R00331, EC 2.7.4.6). Catalysed by nucleoside-diphosphate kinase: CBP35_05605.

## CMP-KDO biosynthesis, ribulose-5P => CMP-KDO (module M00063, complete in this genome)
Step 1: D-Ribulose 5-phosphate <=> D-Arabinose 5-phosphate. D-Arabinose 5-phosphate <=> D-Ribulose 5-phosphate (R01530, EC 5.3.1.13). Catalysed by arabinose-5-phosphate isomerase: CBP35_00065.
Step 2: D-Arabinose 5-phosphate <=> 3-Deoxy-D-manno-octulosonate 8-phosphate. 3-Deoxy-D-manno-octulosonate 8-phosphate + Orthophosphate <=> Phosphoenolpyruvate + D-Arabinose 5-phosphate + H2O (R03254, EC 2.5.1.55). Catalysed by 2-dehydro-3-deoxyphosphooctonate aldolase (KDO 8-P synthase): CBP35_05325.
Step 3: 3-Deoxy-D-manno-octulosonate 8-phosphate <=> 3-Deoxy-D-manno-octulosonate. 3-Deoxy-D-manno-octulosonate 8-phosphate + H2O <=> 3-Deoxy-D-manno-octulosonate + Orthophosphate (R03350, EC 3.1.3.45). Catalysed by 3-deoxy-D-manno-octulosonate 8-phosphate phosphatase (KDO 8-P phosphatase): CBP35_00070.
Step 4: 3-Deoxy-D-manno-octulosonate <=> CMP-3-deoxy-D-manno-octulosonate. CTP + 3-Deoxy-D-manno-octulosonate <=> Diphosphate + CMP-3-deoxy-D-manno-octulosonate (R03351, EC 2.7.7.38). Catalysed by 3-deoxy-manno-octulosonate cytidylyltransferase (CMP-KDO synthetase): CBP35_09850.

## Catechol ortho-cleavage, catechol => 3-oxoadipate (module M00568, complete in this genome)
Step 1: Catechol <=> cis,cis-Muconate. Catechol + Oxygen <=> cis,cis-Muconate (R00817, EC 1.13.11.1). Catalysed by catechol 1,2-dioxygenase: CBP35_10580.
Step 2: cis,cis-Muconate <=> (S)-5-Oxo-2,5-dihydrofuran-2-acetate (R06989, EC 5.5.1.1). Catalysed by muconate cycloisomerase: CBP35_02240, CBP35_10565.
Step 3: (S)-5-Oxo-2,5-dihydrofuran-2-acetate <=> 2-Oxo-2,3-dihydrofuran-5-acetate (R06990, EC 5.3.3.4). Catalysed by muconolactone D-isomerase: CBP35_10570.
Step 4: 2-Oxo-2,3-dihydrofuran-5-acetate <=> 3-Oxoadipate. 2-Oxo-2,3-dihydrofuran-5-acetate + H2O <=> 3-Oxoadipate (R02991, EC 3.1.1.24). Catalysed by 3-oxoadipate enol-lactonase: CBP35_14625.

## dTDP-L-Rha biosynthesis, Glc-1P => dTDP-L-Rha (module M00793, complete in this genome)
Step 1: D-Glucose 1-phosphate <=> dTDP-glucose. dTTP + D-Glucose 1-phosphate <=> Diphosphate + dTDP-glucose (R02328, EC 2.7.7.24). Catalysed by glucose-1-phosphate thymidylyltransferase: CBP35_07760, CBP35_15945.
Step 2: dTDP-glucose <=> dTDP-4-oxo-6-deoxy-D-glucose. dTDP-glucose <=> dTDP-4-oxo-6-deoxy-D-glucose + H2O (R06513, EC 4.2.1.46). Catalysed by dTDP-glucose 4,6-dehydratase: CBP35_15955.
Step 3: dTDP-4-oxo-6-deoxy-D-glucose <=> dTDP-4-dehydro-beta-L-rhamnose (R06514, EC 5.1.3.13). Catalysed by dTDP-4-dehydrorhamnose 3,5-epimerase: CBP35_15940.
Step 4: dTDP-4-dehydro-beta-L-rhamnose <=> dTDP-L-rhamnose. dTDP-L-rhamnose + NADP+ <=> dTDP-4-dehydro-beta-L-rhamnose + NADPH + H+ (R02777, EC 1.1.1.133). Catalysed by dTDP-4-dehydrorhamnose reductase: CBP35_15950.

## Lipoic acid biosynthesis, plants and bacteria, octanoyl-ACP => dihydrolipoyl-E2/H (module M00881, complete in this genome)
Step 1: Octanoyl-[acp] <=> [Lipoyl-carrier protein E2]-N6-octanoyl-L-lysine. Octanoyl-[acp] + Lipoyl-carrier protein E2 <=> [Lipoyl-carrier protein E2]-N6-octanoyl-L-lysine + Acyl-carrier protein (R12427, EC 2.3.1.181). Catalysed by lipoyl(octanoyl) transferase: CBP35_17400.
Step 2: [Lipoyl-carrier protein E2]-N6-octanoyl-L-lysine <=> Enzyme N6-(dihydrolipoyl)lysine. [Lipoyl-carrier protein E2]-N6-octanoyl-L-lysine + [Fe-S] cluster scaffold protein carrying a [4Fe-4S]2+ cluster + 2 S-Adenosyl-L-methionine + 2 Reduced [2Fe-2S] ferredoxin + 8 H+ <=> Enzyme N6-(dihydrolipoyl)lysine + [Fe-S] cluster scaffold protein + 2 Hydrogen sulfide + 4 Fe2+ + 2 L-Methionine + 2 5'-Deoxyadenosine + 2 Oxidized [2Fe-2S] ferredoxin (R12423, EC 2.8.1.8). Catalysed by lipoyl synthase: CBP35_17405.
Step 3: From the substrate of step 1: Octanoyl-[acp] <=> [Glycine cleavage system H]-N6-octanoyl-L-lysine. Octanoyl-[acp] + Glycine cleavage system H <=> [Glycine cleavage system H]-N6-octanoyl-L-lysine + Acyl-carrier protein (R12428, EC 2.3.1.181). Catalysed by lipoyl(octanoyl) transferase: CBP35_17400.
Step 4: [Glycine cleavage system H]-N6-octanoyl-L-lysine <=> Dihydrolipoylprotein. [Glycine cleavage system H]-N6-octanoyl-L-lysine + [Fe-S] cluster scaffold protein carrying a [4Fe-4S]2+ cluster + 2 S-Adenosyl-L-methionine + 2 Reduced [2Fe-2S] ferredoxin + 8 H+ <=> Dihydrolipoylprotein + [Fe-S] cluster scaffold protein + 2 Hydrogen sulfide + 4 Fe2+ + 2 L-Methionine + 2 5'-Deoxyadenosine + 2 Oxidized [2Fe-2S] ferredoxin (R12424, EC 2.8.1.8). Catalysed by lipoyl synthase: CBP35_17405.

## UDP-L-FucNAc biosynthesis, UDP-GlcNAc => UDP-L-FucNAc (module M00923, complete in this genome)
Step 1: UDP-N-acetyl-alpha-D-glucosamine <=> UDP-2-acetamido-2,6-dideoxy-beta-L-arabino-hexos-4-ulose. UDP-N-acetyl-alpha-D-glucosamine <=> UDP-2-acetamido-2,6-dideoxy-beta-L-arabino-hexos-4-ulose + H2O (R09697, EC 4.2.1.115). Catalysed by UDP-N-acetylglucosamine 4,6-dehydratase: CBP35_15880.
Step 2: UDP-2-acetamido-2,6-dideoxy-beta-L-arabino-hexos-4-ulose <=> UDP-2-acetamido-2,6-dideoxy-beta-L-lyxo-4-hexulose (R12553, EC 1.1.1.367). Catalysed by UDP-2-acetamido-2,6-beta-L-arabino-hexul-4-ose reductase: CBP35_15875.
Step 3: UDP-2-acetamido-2,6-dideoxy-beta-L-lyxo-4-hexulose <=> UDP-2-acetamido-2,6-dideoxy-beta-L-talose. UDP-2-acetamido-2,6-dideoxy-beta-L-lyxo-4-hexulose + NADPH + H+ <=> UDP-2-acetamido-2,6-dideoxy-beta-L-talose + NADP+ (R12552, EC 1.1.1.367). Catalysed by UDP-2-acetamido-2,6-beta-L-arabino-hexul-4-ose reductase: CBP35_15875.
Step 4: UDP-2-acetamido-2,6-dideoxy-beta-L-talose <=> UDP-N-acetyl-beta-L-fucosamine (R10676, EC 5.1.3.28). Catalysed by UDP-N-acetyl-L-fucosamine synthase: CBP35_15870.

## UDP-MurNAc biosynthesis, anhMurNAc => UDP-MurNAc (module M00996, complete in this genome)
Step 1: 1,6-Anhydro-N-acetyl-beta-muramate <=> N-Acetylmuramic acid 6-phosphate. ATP + 1,6-Anhydro-N-acetyl-beta-muramate + H2O <=> ADP + N-Acetylmuramic acid 6-phosphate (R12755, EC 2.7.1.170). Catalysed by anhydro-N-acetylmuramic acid kinase: CBP35_02950.
Step 2: N-Acetylmuramic acid 6-phosphate <=> N-Acetylmuramate. N-Acetylmuramic acid 6-phosphate + H2O <=> N-Acetylmuramate + Orthophosphate (R11785, EC 3.1.3.105). Catalysed by N-acetyl-D-muramate 6-phosphate phosphatase: CBP35_10170.
Step 3: N-Acetylmuramate <=> N-Acetylmuramic acid alpha-1-phosphate. N-Acetylmuramate + ATP <=> N-Acetylmuramic acid alpha-1-phosphate + ADP (R11024, EC 2.7.1.221). Catalysed by N-acetylmuramate 1-kinase: CBP35_00670.
Step 4: N-Acetylmuramic acid alpha-1-phosphate <=> UDP-N-acetylmuramate. N-Acetylmuramic acid alpha-1-phosphate + UTP <=> UDP-N-acetylmuramate + Diphosphate (R11025, EC 2.7.7.99). Catalysed by N-acetyl-alpha-D-muramate 1-phosphate uridylyltransferase: CBP35_00850.

## Serine biosynthesis, glycerate-3P => serine (module M00020, complete in this genome)
Step 1: 3-Phospho-D-glycerate <=> 3-Phosphonooxypyruvate. 3-Phospho-D-glycerate + NAD+ <=> 3-Phosphonooxypyruvate + NADH + H+ (R01513, EC 1.1.1.95). Catalysed by D-3-phosphoglycerate dehydrogenase / 2-oxoglutarate reductase: CBP35_03620, CBP35_09870.
Step 2: 3-Phosphonooxypyruvate <=> O-Phospho-L-serine. O-Phospho-L-serine + 2-Oxoglutarate <=> 3-Phosphonooxypyruvate + L-Glutamate (R04173, EC 2.6.1.52). Catalysed by phosphoserine aminotransferase: CBP35_10190.
Step 3: O-Phospho-L-serine <=> L-Serine. O-Phospho-L-serine + H2O <=> L-Serine + Orthophosphate (R00582, EC 3.1.3.3). Catalysed by phosphoserine phosphatase: CBP35_10470.

## Phenylalanine biosynthesis, chorismate => phenylpyruvate => phenylalanine (module M00024, complete in this genome)
Step 1: Chorismate <=> Prephenate (R01715, EC 5.4.99.5). Catalysed by chorismate mutase / prephenate dehydratase: CBP35_10195.
Step 2: Prephenate <=> Phenylpyruvate. Prephenate <=> Phenylpyruvate + H2O + CO2 (R01373, EC 4.2.1.51). Catalysed by chorismate mutase / prephenate dehydratase: CBP35_10195.
Step 3: Phenylpyruvate <=> L-Phenylalanine. L-Phenylalanine + 2-Oxoglutarate <=> Phenylpyruvate + L-Glutamate (R00694, EC 2.6.1.57, 2.6.1.9). Catalysed by histidinol-phosphate aminotransferase: CBP35_03260, CBP35_10610; aromatic-amino-acid transaminase: CBP35_08790.

## Tyrosine biosynthesis, chorismate => HPP => tyrosine (module M00025, complete in this genome)
Step 1: Chorismate <=> Prephenate. Reaction R01715 (CBP35_10195), as in step 1 of module M00024.
Step 2: Prephenate <=> 3-(4-Hydroxyphenyl)pyruvate. Prephenate + NAD+ <=> 3-(4-Hydroxyphenyl)pyruvate + CO2 + NADH + H+ (R01728, EC 1.3.1.12). Catalysed by prephenate dehydrogenase: CBP35_10200.
Step 3: 3-(4-Hydroxyphenyl)pyruvate <=> L-Tyrosine. L-Tyrosine + 2-Oxoglutarate <=> 3-(4-Hydroxyphenyl)pyruvate + L-Glutamate (R00734, EC 2.6.1.57, 2.6.1.9). Catalysed by histidinol-phosphate aminotransferase: CBP35_03260, CBP35_10610; aromatic-amino-acid transaminase: CBP35_08790.

## Assimilatory nitrate reduction, nitrate => ammonia (module M00531, complete in this genome)
Step 1: Nitrate <=> Nitrite. Nitrite + Acceptor + H2O <=> Nitrate + Reduced acceptor (R00798, EC 1.7.99.-). Catalysed by nitrate reductase / nitrite oxidoreductase, alpha subunit: CBP35_16735; nitrate reductase / nitrite oxidoreductase, beta subunit: CBP35_16730; assimilatory nitrate reductase catalytic subunit: CBP35_12455; nitrate reductase gamma subunit: CBP35_16720.
Step 2: Nitrite <=> Ammonia. Ammonia + 3 NAD+ + 2 H2O <=> Nitrite + 3 NADH + 3 H+ (R00787, EC 1.7.1.4). Catalysed by nitrite reductase [NAD(P)H] small subunit: CBP35_12450; nitrite reductase [NAD(P)H] large subunit: CBP35_12445. Alternatively: Ammonia + 3 NADP+ + 2 H2O <=> Nitrite + 3 NADPH + 3 H+ (R00789, EC 1.7.1.4). Catalysed by nitrite reductase [NAD(P)H] small subunit: CBP35_12450; nitrite reductase [NAD(P)H] large subunit: CBP35_12445.

## Phthalate degradation, phthalate => protocatechuate (module M00623, complete in this genome)
Step 1: Phthalate <=> cis-4,5-Dihydroxycyclohexa-1(6),2-diene-1,2-dicarboxylate. Phthalate + Oxygen + NADH + H+ <=> cis-4,5-Dihydroxycyclohexa-1(6),2-diene-1,2-dicarboxylate + NAD+ (R03630, EC 1.14.12.7). Catalysed by phthalate 4,5-dioxygenase: CBP35_12965, CBP35_20490; phthalate 4,5-dioxygenase reductase component: CBP35_12985, CBP35_20475.
Step 2: cis-4,5-Dihydroxycyclohexa-1(6),2-diene-1,2-dicarboxylate <=> 4,5-Dihydroxyphthalate. cis-4,5-Dihydroxycyclohexa-1(6),2-diene-1,2-dicarboxylate + NAD+ <=> 4,5-Dihydroxyphthalate + NADH + H+ (R05275, EC 1.3.1.64). Catalysed by phthalate 4,5-cis-dihydrodiol dehydrogenase: CBP35_12980.
Step 3: 4,5-Dihydroxyphthalate <=> 3,4-Dihydroxybenzoate. 4,5-Dihydroxyphthalate <=> 3,4-Dihydroxybenzoate + CO2 (R01635, EC 4.1.1.55). Catalysed by 4,5-dihydroxyphthalate decarboxylase: CBP35_12970.

## Arginine biosynthesis, ornithine => arginine (module M00844, complete in this genome)
Step 1: Carbamoyl phosphate + L-Ornithine <=> L-Citrulline. Carbamoyl phosphate + L-Ornithine <=> Orthophosphate + L-Citrulline (R01398, EC 2.1.3.3). Catalysed by ornithine carbamoyltransferase: CBP35_13695.
Step 2: L-Citrulline + L-Aspartate <=> N-(L-Arginino)succinate. ATP + L-Citrulline + L-Aspartate <=> AMP + Diphosphate + N-(L-Arginino)succinate (R01954, EC 6.3.4.5). Catalysed by argininosuccinate synthase: CBP35_06640.
Step 3: N-(L-Arginino)succinate <=> L-Arginine + Fumarate. N-(L-Arginino)succinate <=> Fumarate + L-Arginine (R01086, EC 4.3.2.1). Catalysed by argininosuccinate lyase: CBP35_04420.

## GDP-Man biosynthesis, Fru-6P => GDP-Man (module M01000, complete in this genome)
Step 1: D-Fructose 6-phosphate <=> D-Mannose 6-phosphate. D-Mannose 6-phosphate <=> D-Fructose 6-phosphate (R00772, EC 5.3.1.8). Catalysed by mannose-1-phosphate guanylyltransferase / mannose-6-phosphate isomerase: CBP35_01345.
Step 2: D-Mannose 6-phosphate <=> D-Mannose 1-phosphate (R01818, EC 5.4.2.8). Catalysed by phosphomannomutase: CBP35_09220.
Step 3: D-Mannose 1-phosphate <=> GDP-mannose. GTP + D-Mannose 1-phosphate <=> Diphosphate + GDP-mannose (R00885, EC 2.7.7.13). Catalysed by mannose-1-phosphate guanylyltransferase / mannose-6-phosphate isomerase: CBP35_01345.

## Cysteine biosynthesis, serine => cysteine (module M00021, complete in this genome)
Step 1: L-Serine <=> O-Acetyl-L-serine. L-Serine + Acetyl-CoA <=> O-Acetyl-L-serine + CoA (R00586, EC 2.3.1.30). Catalysed by serine O-acetyltransferase: CBP35_12530.
Step 2: O-Acetyl-L-serine + Hydrogen sulfide <=> L-Cysteine. O-Acetyl-L-serine + Hydrogen sulfide <=> L-Cysteine + Acetate (R00897, EC 2.5.1.47). Catalysed by cysteine synthase: CBP35_15615.

## Glutathione biosynthesis, glutamate => glutathione (module M00118, complete in this genome)
Step 1: L-Glutamate <=> gamma-L-Glutamyl-L-cysteine. ATP + L-Glutamate + L-Cysteine <=> ADP + Orthophosphate + gamma-L-Glutamyl-L-cysteine (R00894, EC 6.3.2.2). Catalysed by glutamate---cysteine ligase: CBP35_01095, CBP35_12100; glutamate---cysteine ligase / carboxylate-amine ligase: CBP35_01315.
Step 2: gamma-L-Glutamyl-L-cysteine <=> Glutathione. ATP + gamma-L-Glutamyl-L-cysteine + Glycine <=> ADP + Orthophosphate + Glutathione (R00497, EC 6.3.2.3). Catalysed by glutathione synthase: CBP35_01110.

## Benzene degradation, benzene => catechol (module M00548, complete in this genome)
Step 1: Benzene <=> Phenol. Benzene + Oxygen + NADH + H+ <=> Phenol + NAD+ + H2O (R10042, EC 1.14.13.244). Catalysed by phenol/toluene 2-monooxygenase (NADH) P3/A3: CBP35_17800; phenol/toluene 2-monooxygenase (NADH) P1/A1: CBP35_17810; phenol/toluene 2-monooxygenase (NADH) P2/A2: CBP35_17805; phenol/toluene 2-monooxygenase (NADH) P4/A4: CBP35_17795; phenol/toluene 2-monooxygenase (NADH) P5/A5: CBP35_17790; phenol/toluene 2-monooxygenase (NADH) P0/A0: CBP35_17815.
Step 2: Phenol <=> Catechol. Phenol + Oxygen + NADH + H+ <=> Catechol + NAD+ + H2O (R10043, EC 1.14.13.244). Catalysed by phenol/toluene 2-monooxygenase (NADH) P3/A3: CBP35_17800; phenol/toluene 2-monooxygenase (NADH) P1/A1: CBP35_17810; phenol/toluene 2-monooxygenase (NADH) P2/A2: CBP35_17805; phenol/toluene 2-monooxygenase (NADH) P4/A4: CBP35_17795; phenol/toluene 2-monooxygenase (NADH) P5/A5: CBP35_17790; phenol/toluene 2-monooxygenase (NADH) P0/A0: CBP35_17815.

## Phosphate acetyltransferase-acetate kinase pathway, acetyl-CoA => acetate (module M00579, complete in this genome)
Step 1: Acetyl-CoA <=> Acetyl phosphate. Acetyl-CoA + Orthophosphate <=> CoA + Acetyl phosphate (R00230, EC 2.3.1.8). Catalysed by phosphate acetyltransferase: CBP35_01260.
Step 2: Acetyl phosphate <=> Acetate. ATP + Acetate <=> ADP + Acetyl phosphate (R00315, EC 2.7.2.1). Catalysed by acetate kinase: CBP35_01255, CBP35_11150.

## CAM (Crassulacean acid metabolism), light (module M00169, complete in this genome)
Step 1: (S)-Malate <=> Pyruvate + CO2. (S)-Malate + NADP+ <=> Pyruvate + CO2 + NADPH + H+ (R00216, EC 1.1.1.40). Catalysed by malate dehydrogenase (oxaloacetate-decarboxylating)(NADP+): CBP35_00640, CBP35_14000.
Step 2: Pyruvate <=> Phosphoenolpyruvate. ATP + Pyruvate + Orthophosphate <=> AMP + Phosphoenolpyruvate + Diphosphate (R00206, EC 2.7.9.1). Catalysed by pyruvate, orthophosphate dikinase: CBP35_04025.

## Proline degradation, proline => glutamate (module M00970, complete in this genome)
Step 1: L-Proline <=> (S)-1-Pyrroline-5-carboxylate. L-Proline + Quinone <=> (S)-1-Pyrroline-5-carboxylate + Hydroquinone (R01253, EC 1.5.5.2). Catalysed by RHH-type transcriptional regulator, proline utilization regulon repressor / proline dehydrogenase / delta 1-pyrroline-5-carboxylate dehydrogenase: putA (CBP35_07795).
Step 2: (S)-1-Pyrroline-5-carboxylate <=> L-Glutamate 5-semialdehyde. L-Glutamate 5-semialdehyde <=> (S)-1-Pyrroline-5-carboxylate + H2O (R03314). Non-enzymatic.
Step 3: L-Glutamate 5-semialdehyde <=> L-Glutamate. L-Glutamate 5-semialdehyde + NADP+ + H2O <=> L-Glutamate + NADPH + H+ (R13148, EC 1.2.1.88). Catalysed by RHH-type transcriptional regulator, proline utilization regulon repressor / proline dehydrogenase / delta 1-pyrroline-5-carboxylate dehydrogenase: putA.

## UDP-GlcA/GalA biosynthesis, UDP-Glc => UDP-GlcA => UDP-GalA (module M00999, complete in this genome)
Step 1: UDP-glucose <=> UDP-glucuronate. UDP-glucose + H2O + 2 NAD+ <=> UDP-glucuronate + 2 NADH + 2 H+ (R00286, EC 1.1.1.22). Catalysed by UDPglucose 6-dehydrogenase: CBP35_01495.
Step 2: UDP-glucuronate <=> UDP-D-galacturonate (R01385, EC 5.1.3.6). Catalysed by UDP-glucuronate 4-epimerase: CBP35_01350.

## Citrate cycle (TCA cycle, Krebs cycle) (module M00009, partly present)
Step 1: Acetyl-CoA + Oxaloacetate <=> Citrate. Reaction R00351 (CBP35_12225, CBP35_20280, CBP35_20440, CBP35_20520, CBP35_18950), as in step 1 of module M00010.
Step 2: Citrate <=> Isocitrate. Reaction R01325 (acnA), as in step 2 of module M00010. Then: Reaction R01900 (acnA), as in step 2 of module M00010. Alternatively: Reaction R01324 (acnA), as in step 2 of module M00010.
Step 3: Isocitrate <=> 2-Oxoglutarate. Reaction R01899 (CBP35_09800, CBP35_09805), as in step 3 of module M00010. Then: Reaction R00268 (CBP35_09800, CBP35_09805), as in step 3 of module M00010. Alternatively: Reaction R00267 (CBP35_09800, CBP35_09805), as in step 3 of module M00010.
Step 4: 2-Oxoglutarate + Enzyme N6-(lipoyl)lysine => [Dihydrolipoyllysine-residue succinyltransferase] S-succinyldihydrolipoyllysine. 2-Oxoglutarate + Thiamin diphosphate <=> 3-Carboxy-1-hydroxypropyl-ThPP + CO2 (R00621, EC 1.2.4.2). Catalysed by 2-oxoglutarate dehydrogenase E1 component: CBP35_10120. Then: 3-Carboxy-1-hydroxypropyl-ThPP + Enzyme N6-(lipoyl)lysine <=> [Dihydrolipoyllysine-residue succinyltransferase] S-succinyldihydrolipoyllysine + Thiamin diphosphate (R03316, EC 1.2.4.2). Catalysed by 2-oxoglutarate dehydrogenase E1 component: CBP35_10120. Alternatively: 2-Oxoglutarate + Enzyme N6-(lipoyl)lysine <=> [Dihydrolipoyllysine-residue succinyltransferase] S-succinyldihydrolipoyllysine + CO2 (R01700, EC 1.2.4.2). Catalysed by 2-oxoglutarate dehydrogenase E1 component: CBP35_10120.
Step 5: [Dihydrolipoyllysine-residue succinyltransferase] S-succinyldihydrolipoyllysine => Succinyl-CoA + Enzyme N6-(dihydrolipoyl)lysine. Reaction R02570. No gene is listed for this step.
Step 6: Enzyme N6-(dihydrolipoyl)lysine <=> Enzyme N6-(lipoyl)lysine. Enzyme N6-(dihydrolipoyl)lysine + NAD+ <=> Enzyme N6-(lipoyl)lysine + NADH + H+ (R07618, EC 1.8.1.4). Catalysed by dihydrolipoyl dehydrogenase: CBP35_10110.
Step 7: Succinyl-CoA <=> Succinate. ATP + Succinate + CoA <=> ADP + Orthophosphate + Succinyl-CoA (R00405, EC 6.2.1.5). Catalysed by succinyl-CoA synthetase alpha subunit: CBP35_00195. Alternatively: Succinyl-CoA + Acetate <=> Acetyl-CoA + Succinate (R10343, EC 2.8.3.18). Catalysed by succinyl-CoA:acetate CoA-transferase: CBP35_18605.
Step 8: Succinate <=> Fumarate. Quinone + Succinate <=> Hydroquinone + Fumarate (R02164, EC 1.3.5.1). Catalysed by succinate dehydrogenase flavoprotein subunit: CBP35_12210; succinate dehydrogenase iron-sulfur subunit: sdhB (CBP35_12215); succinate dehydrogenase membrane anchor subunit: CBP35_12205.
Step 9: Fumarate <=> (S)-Malate. (S)-Malate <=> Fumarate + H2O (R01082, EC 4.2.1.2). Catalysed by fumarate hydratase, class I: CBP35_10855; fumarate hydratase, class II: CBP35_10850.
Step 10: (S)-Malate <=> Oxaloacetate. Reaction R00342 (CBP35_12190), as in step 6 of module M00012.

## Tetrahydrofolate biosynthesis, GTP => THF (module M00126, partly present)
Step 1: GTP <=> Formamidopyrimidine nucleoside triphosphate. Reaction R00428 (CBP35_03700), as in step 1 of module M00988.
Step 2: Formamidopyrimidine nucleoside triphosphate <=> 2,5-Diaminopyrimidine nucleoside triphosphate. Reaction R05046 (CBP35_03700), as in step 2 of module M00988.
Step 3: 2,5-Diaminopyrimidine nucleoside triphosphate <=> 2,5-Diamino-6-(5'-triphosphoryl-3',4'-trihydroxy-2'-oxopentyl)-amino-4-oxopyrimidine. Reaction R05048 (CBP35_03700), as in step 3 of module M00988.
Step 4: 2,5-Diamino-6-(5'-triphosphoryl-3',4'-trihydroxy-2'-oxopentyl)-amino-4-oxopyrimidine <=> 7,8-Dihydroneopterin 3'-triphosphate. Reaction R04639 (CBP35_03700), as in step 4 of module M00988.
Step 5: 7,8-Dihydroneopterin 3'-triphosphate <=> Dihydroneopterin phosphate. 7,8-Dihydroneopterin 3'-triphosphate + H2O <=> Dihydroneopterin phosphate + Diphosphate (R04638, EC 3.6.1.67). Catalysed by dihydroneopterin triphosphate diphosphatase: CBP35_03685.
Step 6: Dihydroneopterin phosphate <=> 7,8-Dihydroneopterin. Reaction R04621. No gene is listed for this step.
  Alternative to steps 5-6: 7,8-Dihydroneopterin 3'-triphosphate <=> 7,8-Dihydroneopterin. 7,8-Dihydroneopterin 3'-triphosphate + 3 H2O <=> 7,8-Dihydroneopterin + 3 Orthophosphate (R04620, EC 3.1.3.1). Catalysed by alkaline phosphatase D: CBP35_05560, CBP35_14810.
Step 7: 7,8-Dihydroneopterin <=> 6-(Hydroxymethyl)-7,8-dihydropterin. 7,8-Dihydroneopterin <=> Glycolaldehyde + 6-(Hydroxymethyl)-7,8-dihydropterin (R03504, EC 4.1.2.25). Catalysed by 7,8-dihydroneopterin aldolase/epimerase/oxygenase: CBP35_16140.
Step 8: 6-(Hydroxymethyl)-7,8-dihydropterin <=> 6-Hydroxymethyl-7,8-dihydropterin diphosphate. ATP + 6-(Hydroxymethyl)-7,8-dihydropterin <=> AMP + 6-Hydroxymethyl-7,8-dihydropterin diphosphate (R03503, EC 2.7.6.3). Catalysed by 2-amino-4-hydroxy-6-hydroxymethyldihydropteridine diphosphokinase: CBP35_13610.
Step 9: From the product of step 7: 6-(Hydroxymethyl)-7,8-dihydropterin <=> Dihydropteroate. 6-(Hydroxymethyl)-7,8-dihydropterin + 4-Aminobenzoate <=> Dihydropteroate + H2O (R03066, EC 2.5.1.15). Catalysed by dihydropteroate synthase: CBP35_06025.
Step 10: From the product of step 8: 6-Hydroxymethyl-7,8-dihydropterin diphosphate <=> Dihydropteroate. 6-Hydroxymethyl-7,8-dihydropterin diphosphate + 4-Aminobenzoate <=> Diphosphate + Dihydropteroate (R03067, EC 2.5.1.15). Catalysed by dihydropteroate synthase: CBP35_06025.
Step 11: Dihydropteroate <=> Dihydrofolate. Reaction R02237. No gene is listed for this step.
Step 12: Dihydrofolate <=> Tetrahydrofolate. Tetrahydrofolate + NAD+ <=> Dihydrofolate + NADH + H+ (R00936, EC 1.5.1.3). Catalysed by dihydrofolate reductase: CBP35_05775. Alternatively: Tetrahydrofolate + NADP+ <=> Dihydrofolate + NADPH + H+ (R00939, EC 1.5.1.3). Catalysed by dihydrofolate reductase: CBP35_05775.

## Reductive pentose phosphate cycle (Calvin cycle) (module M00165, partly present)
Step 1: CO2 + D-Ribulose 1,5-bisphosphate <=> 3-Phospho-D-glycerate. Reaction R00024. No gene is listed for this step.
Step 2: 3-Phospho-D-glycerate <=> 3-Phospho-D-glyceroyl phosphate. ATP + 3-Phospho-D-glycerate <=> ADP + 3-Phospho-D-glyceroyl phosphate (R01512, EC 2.7.2.3). Catalysed by phosphoglycerate kinase: CBP35_00435.
Step 3: 3-Phospho-D-glyceroyl phosphate <=> D-Glyceraldehyde 3-phosphate. D-Glyceraldehyde 3-phosphate + Orthophosphate + NAD+ <=> 3-Phospho-D-glyceroyl phosphate + NADH + H+ (R01061, EC 1.2.1.12, 1.2.1.59). Catalysed by glyceraldehyde 3-phosphate dehydrogenase (phosphorylating): CBP35_00835; glyceraldehyde-3-phosphate dehydrogenase (NAD(P)+) (phosphorylating): CBP35_11180. Alternatively: D-Glyceraldehyde 3-phosphate + Orthophosphate + NADP+ <=> 3-Phospho-D-glyceroyl phosphate + NADPH + H+ (R01063, EC 1.2.1.59). Catalysed by glyceraldehyde-3-phosphate dehydrogenase (NAD(P)+) (phosphorylating): CBP35_11180.
Step 4: D-Glyceraldehyde 3-phosphate <=> Glycerone phosphate (R01015, EC 5.3.1.1). Catalysed by triosephosphate isomerase (TIM): CBP35_04985.
Step 5: D-Glyceraldehyde 3-phosphate + Glycerone phosphate <=> D-Fructose 1,6-bisphosphate. D-Fructose 1,6-bisphosphate <=> Glycerone phosphate + D-Glyceraldehyde 3-phosphate (R01068, EC 4.1.2.13). Catalysed by fructose-bisphosphate aldolase, class II: CBP35_00885.
Step 6: D-Fructose 1,6-bisphosphate <=> D-Fructose 6-phosphate. D-Fructose 1,6-bisphosphate + H2O <=> D-Fructose 6-phosphate + Orthophosphate (R00762, EC 3.1.3.11). Catalysed by fructose-1,6-bisphosphatase I: CBP35_06585.
Step 7: D-Fructose 6-phosphate + D-Glyceraldehyde 3-phosphate <=> D-Erythrose 4-phosphate + D-Xylulose 5-phosphate. Reaction R01067 (CBP35_00840), as in step 1 of module M00007.
Step 8: D-Erythrose 4-phosphate + Glycerone phosphate <=> Sedoheptulose 1,7-bisphosphate. Sedoheptulose 1,7-bisphosphate <=> Glycerone phosphate + D-Erythrose 4-phosphate (R01829, EC 4.1.2.13). Catalysed by fructose-bisphosphate aldolase, class II: CBP35_00885.
Step 9: From the product of step 7: D-Erythrose 4-phosphate + D-Fructose 6-phosphate <=> Sedoheptulose 7-phosphate + D-Glyceraldehyde 3-phosphate. Reaction R08575 (CBP35_15255), as in step 2 of module M00007.
Step 10: From the product of step 8: Sedoheptulose 1,7-bisphosphate <=> Sedoheptulose 7-phosphate. Reaction R01845. No gene is listed for this step.
Step 11: Sedoheptulose 7-phosphate + D-Glyceraldehyde 3-phosphate <=> D-Ribose 5-phosphate + D-Xylulose 5-phosphate. Reaction R01641 (CBP35_00840), as in step 3 of module M00007.
Step 12: D-Ribose 5-phosphate <=> D-Ribulose 5-phosphate. Reaction R01056 (CBP35_09080), as in step 5 of module M00007.
Step 13: From the product of step 11: D-Xylulose 5-phosphate <=> D-Ribulose 5-phosphate. Reaction R01529 (CBP35_01335), as in step 4 of module M00007.
Step 14: D-Ribulose 5-phosphate <=> D-Ribulose 1,5-bisphosphate. Reaction R01523. No gene is listed for this step.

## Heme biosynthesis, plants and bacteria, glutamate => heme (module M00121, partly present)
Step 1: L-Glutamate <=> L-Glutamyl-tRNA(Glu). tRNA(Glu) + L-Glutamate + ATP <=> L-Glutamyl-tRNA(Glu) + Diphosphate + AMP (R05578, EC 6.1.1.17). Catalysed by glutamyl-tRNA synthetase: CBP35_06680.
Step 2: L-Glutamyl-tRNA(Glu) <=> (S)-4-Amino-5-oxopentanoate. L-Glutamyl-tRNA(Glu) + NADPH + H+ <=> (S)-4-Amino-5-oxopentanoate + tRNA(Glu) + NADP+ (R04109, EC 1.2.1.70). Catalysed by glutamyl-tRNA reductase: CBP35_03570.
Step 3: (S)-4-Amino-5-oxopentanoate <=> 5-Aminolevulinate. 5-Aminolevulinate <=> (S)-4-Amino-5-oxopentanoate (R02272, EC 5.4.3.8). Catalysed by glutamate-1-semialdehyde 2,1-aminomutase: CBP35_14805.
